Cardiolipin Biosynthesis CL(i-16:0/17:0/a-17:0/i-24:0) (SMP0237926, PW239673)

Organism: Homo sapiens
Category: Metabolite Pathway / Metabolic

Reactions among these elements
1. Dihydroxyacetone phosphate + NADH => Glycerol 3-phosphate + NAD; enzyme: Glycerol-3-phosphate dehydrogenase [NAD(+)], cytoplasmic (GPD1)

Proteins
Glycerol-3-phosphate dehydrogenase [NAD(+)], cytoplasmic (GPD1, P21695); 1-Acyl-sn-glycerol-3-phosphate acyltransferase epsilon (AGPAT5, Q9NUQ2); Phosphatidate cytidylyltransferase 2 (CDS2, O95674); CDP-diacylglycerol--glycerol-3-phosphate 3-phosphatidyltransferase, mitochondrial (PGS1, Q32NB8); Phosphatidylglycerophosphatase and protein-tyrosine phosphatase 1 (PTPMT1, Q8WUK0); Cardiolipin synthase (CRLS1, Q9UJA2); Glycerol-3-phosphate acyltransferase

Genes in the diagram
GPAM

Metabolites
CDP-DG(a-17:0/i-24:0); Coenzyme A; Cytidine monophosphate; Cytidine triphosphate; Dihydroxyacetone phosphate; Glycerol 3-phosphate; Heptadecanoyl-CoA; Hydrogen Ion; Isohexadecanoyl-CoA; NAD; NADH; PG(16:0/16:0); Phosphate; Pyrophosphate; Water

Summary
Cardiolipin (CL) is an important component of the inner mitochondrial membrane where it constitutes about 20% of the total lipid composition. It is essential for the optimal function of numerous enzymes that are involved in mitochondrial energy metabolism (Wikipedia). Cardiolipin biosynthesis occurs mainly in the mitochondria, but there also exists an alternative synthesis route for CDP-diacylglycerol that takes place in the endoplasmic reticulum. This second route may supplement this pathway. All membrane-localized enzymes are coloured dark green in the image. First, dihydroxyacetone phosphate (or glycerone phosphate) from glycolysis is used by the cytosolic enzyme glycerol-3-phosphate dehydrogenase [NAD(+)] to synthesize sn-glycerol 3-phosphate. Second, the mitochondrial outer membrane enzyme glycerol-3-phosphate acyltransferase esterifies an acyl-group to the sn-1 position of sn-glycerol 3-phosphate to form 1-acyl-sn-glycerol 3-phosphate (lysophosphatidic acid or LPA). Third, the enzyme 1-acyl-sn-glycerol-3-phosphate acyltransferase converts LPA into phosphatidic acid (PA or 1,2-diacyl-sn-glycerol 3-phosphate) by esterifying an acyl-group to the sn-2 position of the glycerol backbone. PA is then transferred to the inner mitochondrial membrane to continue cardiolipin synthesis. Fourth, magnesium-dependent phosphatidate cytidylyltransferase catalyzes the conversion of PA into CDP-diacylglycerol. Fifth, CDP-diacylglycerol--glycerol-3-phosphate 3-phosphatidyltransferase synthesizes phosphatidylglycerophosphate (PGP). Sixth, phosphatidylglycerophosphatase and protein-tyrosine phosphatase dephosphorylates PGP to form phosphatidylglycerol (PG). Last, cardiolipin synthase catalyzes the synthesis of cardiolipin by transferring a phosphatidyl group from a second CDP-diacylglycerol to PG. It requires a divalent metal cation cofactor.

References
PMID 16678169, PMID 21173190, PMID 22409430, PMID 18238778, PMID 24549054, PMID 7772607, PMID 14702039, PMID 17974005